# Cardiolipin Biosynthesis CL(10:0/12:0/22:0/23:0) (SMP0176656, PW178348)

Organism: Homo sapiens
Category: Metabolic

## Summary
Cardiolipin (CL) is an important component of the inner mitochondrial membrane where it constitutes about 20% of the total lipid composition. It is essential for the optimal function of numerous enzymes that are involved in mitochondrial energy metabolism (Wikipedia). Cardiolipin biosynthesis occurs mainly in the mitochondria, but there also exists an alternative synthesis route for CDP-diacylglycerol that takes place in the endoplasmic reticulum. This second route may supplement this pathway. All membrane-localized enzymes are coloured dark green in the image. First, dihydroxyacetone phosphate (or glycerone phosphate) from glycolysis is used by the cytosolic enzyme glycerol-3-phosphate dehydrogenase [NAD(+)] to synthesize sn-glycerol 3-phosphate. Second, the mitochondrial outer membrane enzyme glycerol-3-phosphate acyltransferase esterifies an acyl-group to the sn-1 position of sn-glycerol 3-phosphate to form 1-acyl-sn-glycerol 3-phosphate (lysophosphatidic acid or LPA). Third, the enzyme 1-acyl-sn-glycerol-3-phosphate acyltransferase converts LPA into phosphatidic acid (PA or 1,2-diacyl-sn-glycerol 3-phosphate) by esterifying an acyl-group to the sn-2 position of the glycerol backbone. PA is then transferred to the inner mitochondrial membrane to continue cardiolipin synthesis. Fourth, magnesium-dependent phosphatidate cytidylyltransferase catalyzes the conversion of PA into CDP-diacylglycerol. Fifth, CDP-diacylglycerol--glycerol-3-phosphate 3-phosphatidyltransferase synthesizes phosphatidylglycerophosphate (PGP). Sixth, phosphatidylglycerophosphatase and protein-tyrosine phosphatase dephosphorylates PGP to form phosphatidylglycerol (PG). Last, cardiolipin synthase catalyzes the synthesis of cardiolipin by transferring a phosphatidyl group from a second CDP-diacylglycerol to PG. It requires a divalent metal cation cofactor.

## References
PMID 16678169, PMID 21173190, PMID 22409430, PMID 16460752, PMID 24549054, PMID 7772607, PMID 14702039, PMID 17974005